S. aureus iSB619 (zakandrewking/Theseus), a genome-scale metabolic model of Staphylococcus aureus subsp. aureus N315: subsystems with one or two reactions

Glycolysis/Gluconeogenesis
- H2O + Salicin 6-phosphate -> 2-(Hydroxymethyl)phenol + D-Glucose 6-phosphate in the cytosol. _6-phospho-beta-glucosidase (EC 3.2.1.86), encoded by SA0256.
- H+ + Indolepyruvate <-> CO2 + Indole-3-acetaldehyde in the cytosol. Indole-3-pyruvate decarboxylase (EC 4.1.1.74), encoded by SA0182.

Urea Cycle
- N-Acetyl-L-glutamate 5-semialdehyde + NADP+ + Phosphate <-> N-Acetyl-L-glutamyl 5-phosphate + H+ + NADPH in the cytosol. N-acetyl-g-glutamyl-phosphate reductase (EC 1.2.1.38), encoded by SA0178.

Alanine and Aspartate Metabolism
- 2 D-Alanine + ATP <-> ADP + D-Alanyl-D-alanine + H+ + Phosphate in the cytosol. D-alanine-D-alanine ligase (reversible) (EC 6.3.2.4), encoded by SA1887.
- D-Alanyl-D-alanine + ATP + UDP-N-acetylmuramoyl-L-alanyl-D-gamma-glutamyl-meso-2,6-diaminopimelate -> ADP + H+ + Phosphate + UDP-N-acetylmuramoyl-L-alanyl-D-glutamyl-meso-2,6-diaminopimeloyl-D-alanyl-D-alanine in the cytosol. UDP-N-acetylmuramoyl-L-alanyl-D-glutamyl-meso-2,6-diaminopimeloyl-D-alanyl-D-alanine synthetase (EC 6.3.2.15), encoded by SA1886.

Energy Metabolism
- L-Alanine + H2O + NAD+ -> H+ + NADH + Ammonium + Pyruvate in the cytosol. L-alanine dehydrogenase (EC 1.4.1.1), encoded by SA1272 or SA1531.

Methane Metabolism
- Methanol + NAD+ <-> Formaldehyde + H+ + NADH in the cytosol. alcohol dehydrogenase (methanol) (EC 1.1.1.244), encoded by SA1170.

Arginine and Proline Metabolism
- L-Arginine + H+ -> Agmatine + CO2 in the cytosol. arginine decarboxylase (EC 4.1.1.19), encoded by SA0439.

Central Metabolism
- ADP [cytosol] + 4 H+ [extraorganism] + Phosphate [cytosol] <-> ATP [cytosol] + 3 H+ [cytosol] + H2O [cytosol]. ATP synthase (four protons for one ATP) (EC 3.6.3.14), encoded by (SA1909) and (SA1904) and (SA1908) and (SA1905) and (SA1906) and (SA1912) and (SA1910) and (SA1911) and (SA1907).
- H2O + NADP+ + Succinic semialdehyde -> 2 H+ + NADPH + Succinate in the cytosol. succinate-semialdehyde dehydrogenase (NADP) (EC 1.2.1.16), encoded by SA1924.

Starch and Sucrose Metabolism
- H2O + Sucrose 6-phosphate -> D-Fructose + D-Glucose 6-phosphate in the cytosol. beta-fructofuranosidase (EC 3.2.1.26), encoded by SA1846.
- H2O + Sucrose -> D-Fructose + D-Glucose in the cytosol. sucrose hydrolyzing enzyme (EC 3.2.1.26), encoded by SA1846.

Quinone Biosynthesis
- chorismate <-> Isochorismate in the cytosol. isochorismate synthase (EC 5.4.99.6), encoded by SA0895.
- 2-Succinyl-6-hydroxy-2,4-cyclohexadiene-1-carboxylate -> H2O + o-Succinylbenzoate in the cytosol. O-succinylbenzoate-CoA synthase (EC 4.2.1.113), encoded by SA1614.

Threonine and Lysine Metabolism
- H+ + L-Lysine -> 1,5-Diaminopentane + CO2 in the cytosol. lysine decarboxylase (EC 4.1.1.18), encoded by SA0439.

Alternate Carbon Metabolism
- D-Mannitol 1-phosphate + NAD+ <-> D-Fructose 6-phosphate + H+ + NADH in the cytosol. mannitol-1-phosphate 5-dehydrogenase (EC 1.1.1.17), encoded by SA1963.
- 3-Phospho-D-glycerate + NAD+ -> 3-Phosphohydroxypyruvate + H+ + NADH in the cytosol. phosphoglycerate dehydrogenase (EC 1.1.1.95), encoded by SA1545.

Fatty Acid Biosynthesis
- acyl carrier protein + Malonyl-CoA <-> CoA + Malonyl-[acyl-carrier protein] in the cytosol. Malonyl-CoA-ACP transacylase (EC 2.3.1.39), encoded by SA1073.

NAD Biosynthesis
- H+ + Nicotinate + 5-Phospho-alpha-D-ribose 1-diphosphate <-> Nicotinate D-ribonucleotide + Diphosphate in the cytosol. NAPRTase (rev) (EC 2.4.2.11), encoded by SA1729.

Pantothenate and CoA Biosynthesis
- beta-Alanine + ATP + (R)-Pantoate -> AMP + H+ + (R)-Pantothenate + Diphosphate in the cytosol. pantothenate synthase (EC 6.3.2.1), encoded by SA2391.

Peptidoglycan Metabolism
- Undecaprenyl phosphate + UDP-N-acetylmuramoyl-L-alanyl-D-glutamyl-meso-2,6-diaminopimeloyl-D-alanyl-D-alanine -> Undecaprenyl-diphospho-N-acetylmuramoyl-L-alanyl-D-glutamyl-meso-2,6-diaminopimeloyl-D-alanyl-D-alanine + UMP in the cytosol. phospho-N-acetylmuramoyl-pentapeptide-transferase (meso-2,6-diaminopimelate) (EC 2.7.8.13), encoded by SA1025.
- ATP + D-Glutamate + UDP-N-acetylmuramoyl-L-alanine -> ADP + H+ + Phosphate + UDP-N-acetylmuramoyl-L-alanyl-D-glutamate in the cytosol. UDP-N-acetylmuramoyl-L-alanyl-D-glutamate synthetase (EC 6.3.2.9), encoded by SA1026.

Folate Metabolism
- 2-Amino-4-hydroxy-6-(erythro-1,2,3-trihydroxypropyl)dihydropteridine triphosphate -> 6-Pyruvoyl-5,6,7,8-tetrahydropterin + Inorganic triphosphate in the cytosol. _6-pyruvoyltetrahydropterin synthase (EC 4.2.3.12), encoded by SA0666.